KBase model GCF_000739085.1: Reactions with no subsystem (part 1 of 2)
Organism: Amycolatopsis methanolica 239
240 reactions and 359 genes.

reaction | equation | compartment | EC | gene rule | PMID
rxn10298_c0: palmitoyl-lipoteichoic acid synthesis (n=24), linked, glucose substituted | 24 UDP-glucose + Palmitoyllipoteichoic acid (n=24), linked, unsubstituted <-> 24 UDP + Palmitoyllipoteichoic acid (n=24), linked, glucose substituted | cytosol | 2.4.1.52 | AMETH_RS25650 | -
rxn05250_c0: FACOAL160(ISO) | ATP + CoA + fa6 -> PPi + AMP + fa6coa | cytosol | 6.2.1.3 | AMETH_RS22850 and AMETH_RS06015 and AMETH_RS22030 and AMETH_RS24155 and AMETH_RS20035 and AMETH_RS29925 and AMETH_RS00695 and AMETH_RS14740 and AMETH_RS26810 and AMETH_RS16840 and AMETH_RS30490 and AMETH_RS31015 and AMETH_RS15900 and AMETH_RS22570 and AMETH_RS22335 and AMETH_RS22785 and AMETH_RS15415 and AMETH_RS11845 and AMETH_RS35445 and AMETH_RS01170 and AMETH_RS32410 and AMETH_RS16060 and AMETH_RS04555 and AMETH_RS05900 and AMETH_RS07395 and AMETH_RS09120 and AMETH_RS02990 and AMETH_RS24795 and AMETH_RS28315 and AMETH_RS02215 and AMETH_RS31920 and AMETH_RS27440 and AMETH_RS03585 and AMETH_RS24145 and AMETH_RS30790 and AMETH_RS15945 and AMETH_RS05995 and AMETH_RS34135 and AMETH_RS04925 and AMETH_RS27480 and AMETH_RS21120 and AMETH_RS10125 and AMETH_RS10135 and AMETH_RS24890 | -
rxn10219_c0: isohexadecanoyl-1-acylglycerol-3-phosphate O-acyltransferase | fa6coa + 1-isohexadecanoyl-sn-glycerol 3-phosphate -> CoA + H+ + 1,2-diisohexadecanoyl-sn-glycerol 3-phosphate | cytosol | 2.3.1.51 | AMETH_RS12420 and AMETH_RS04735 and AMETH_RS16315 and AMETH_RS13535 and AMETH_RS07675 and AMETH_RS24565 and AMETH_RS02070 | -
rxn10225_c0: isohexadecanoyl-phosphatidate cytidylyltransferase | CTP + 1,2-diisohexadecanoyl-sn-glycerol 3-phosphate <-> PPi + H+ + CDP-1,2-diisohexadecanoylglycerol | cytosol | 2.7.7.41 | AMETH_RS08240 | -
rxn10231_c0: isohexadecanoyl-CDPdiacylglycerol-serine O-phosphatidyltransferase | L-Serine + CDP-1,2-diisohexadecanoylglycerol -> CMP + 2 H+ + Diisohexadecanoylphosphatidylserine | cytosol | 2.7.8.8 | AMETH_RS32175 | -
rxn10237_c0: isohexadecanoyl-phosphatidylserine decarboxylase | 2 H+ + Diisohexadecanoylphosphatidylserine <-> CO2 + Diisohexadecanoylphosphatidylethanolamine | cytosol | 4.1.1.65 | AMETH_RS32170 | -
rxn10264_c0: isohexadecanoyl-CDPdiacylglycerol:sn-glycerol-3-phosphate 3-phosphatidyltransferase | Glycerol-3-phosphate + CDP-1,2-diisohexadecanoylglycerol <-> CMP + Diisohexadecanoylphosphatidylglycerophosphate | cytosol | 2.7.8.5 | AMETH_RS15005 and AMETH_RS14325 and AMETH_RS12445 | -
rxn10210_c0: isohexadecanoyl-glycerol-3-phosphate O-acyltransferase | Glycerol-3-phosphate + fa6coa -> CoA + 1-isohexadecanoyl-sn-glycerol 3-phosphate | cytosol | 2.3.1.15 | AMETH_RS34845 | -
rxn05456_c0: 14-methyl-pentadecanoyl-ACP:[acyl-carrier-protein] transferase | CoA + 2 H+ + 14-methyl-pentadecanoyl-ACP <-> fa6coa + ACP | cytosol | 2.3.1.0 | AMETH_RS26000 | -
rxn05457_c0: [Acyl-carrier-protein] acetyltransferase | CoA + Myristoyl-ACP <-> Myristoyl-CoA + ACP | cytosol | - | AMETH_RS26000 | -
rxn10203_c0: myristoyl-glycerol-3-phosphate O-acyltransferase | Glycerol-3-phosphate + Myristoyl-CoA -> CoA + 1-tetradecanoyl-sn-glycerol 3-phosphate | cytosol | 2.3.1.15 | AMETH_RS34845 | -
rxn10212_c0: myristoyl-1-acylglycerol-3-phosphate O-acyltransferase | H+ + Myristoyl-CoA + 1-tetradecanoyl-sn-glycerol 3-phosphate -> CoA + 1,2-ditetradecanoyl-sn-glycerol 3-phosphate | cytosol | 2.3.1.51 | AMETH_RS12420 and AMETH_RS04735 and AMETH_RS16315 and AMETH_RS13535 and AMETH_RS07675 and AMETH_RS24565 and AMETH_RS02070 | -
rxn05459_c0: stearyl-ACP:[acyl-carrier-protein] transferase | CoA + H+ + Octodecanoyl-ACP <-> strcoa + ACP | cytosol | 2.3.1.3 | AMETH_RS26000 | -
rxn10213_c0: stearoyl-1-acylglycerol-3-phosphate O-acyltransferase | H+ + strcoa + 1-octadecanoyl-sn-glycerol 3-phosphate -> CoA + 1,2-dioctadecanoyl-sn-glycerol 3-phosphate | cytosol | 2.3.1.51 | AMETH_RS12420 and AMETH_RS04735 and AMETH_RS16315 and AMETH_RS13535 and AMETH_RS07675 and AMETH_RS24565 and AMETH_RS02070 | -
rxn05453_c0: 13-methyl-tetra-decanoyl-ACP:[acyl-carrier-protein] transferase | CoA + 2 H+ + 13-methyl-tetra-decanoyl-ACP <-> fa3coa + ACP | cytosol | 2.3.1.0 | AMETH_RS26000 | -
rxn10208_c0: isopentadecanoyl-glycerol-3-phosphate O-acyltransferase | Glycerol-3-phosphate + fa3coa -> CoA + 1-isopentadecanoyl-sn-glycerol 3-phosphate | cytosol | 2.3.1.15 | AMETH_RS34845 | -
rxn10217_c0: isopentadecanoyl-1-acylglycerol-3-phosphate O-acyltransferase | fa3coa + 1-isopentadecanoyl-sn-glycerol 3-phosphate -> CoA + H+ + 1,2-diisopentadecanoyl-sn-glycerol 3-phosphate | cytosol | 2.3.1.51 | AMETH_RS12420 and AMETH_RS04735 and AMETH_RS16315 and AMETH_RS13535 and AMETH_RS07675 and AMETH_RS24565 and AMETH_RS02070 | -
rxn10223_c0: isopentadecanoyl-phosphatidate cytidylyltransferase | CTP + 1,2-diisopentadecanoyl-sn-glycerol 3-phosphate <-> PPi + H+ + CDP-1,2-diisopentadecanoylglycerol | cytosol | 2.7.7.41 | AMETH_RS08240 | -
rxn10262_c0: isopentadecanoyl-CDPdiacylglycerol:sn-glycerol-3-phosphate 3-phosphatidyltransferase | Glycerol-3-phosphate + CDP-1,2-diisopentadecanoylglycerol <-> CMP + Diisopentadecanoylphosphatidylglycerophosphate | cytosol | 2.7.8.5 | AMETH_RS15005 and AMETH_RS14325 and AMETH_RS12445 | -
rxn10229_c0: isopentadecanoyl-CDPdiacylglycerol-serine O-phosphatidyltransferase | L-Serine + CDP-1,2-diisopentadecanoylglycerol -> CMP + 2 H+ + Diisopentadecanoylphosphatidylserine | cytosol | 2.7.8.8 | AMETH_RS32175 | -
rxn10235_c0: isopentadecanoyl-phosphatidylserine decarboxylase | 2 H+ + Diisopentadecanoylphosphatidylserine <-> CO2 + Diisopentadecanoylphosphatidylethanolamine | cytosol | 4.1.1.65 | AMETH_RS32170 | -
rxn05358_c0: 2-methylbutanoyl-CoA:[acyl-carrier-protein] transferase | 2-Methylbutyryl-CoA + ACP <-> CoA + H+ + 2-methylbutyryl-ACP | cytosol | 2.3.1.0 | AMETH_RS26000 | -
rxn05359_c0: 4-methyl-3-oxo-hexanoyl-ACP:malonyl-[acyl-carrier-protein] C-acyltransferase (decarboxylating) | Malonyl-acyl-carrierprotein- + 2-methylbutyryl-ACP -> CO2 + ACP + 4-methyl-3-oxo-hexanoyl-ACP | cytosol | 2.3.1.0 | AMETH_RS01395 and AMETH_RS26015 and AMETH_RS26005 | -
rxn05408_c0: 2-methylpropionyl-CoA:[acyl-carrier-protein] transferase | Isobutyryl-CoA + ACP <-> CoA + H+ + isobutyryl-ACP | cytosol | 2.3.1.0 | AMETH_RS26000 | -
rxn05409_c0: 2-methylpropionyl-ACP:malonyl-[acyl-carrier-protein] C-acyltransferase (decarboxylating) | Malonyl-acyl-carrierprotein- + isobutyryl-ACP -> CO2 + ACP + 4-methyl-3-oxo-pentanoyl-ACP | cytosol | 2.3.1.0 | AMETH_RS26005 and AMETH_RS01395 and AMETH_RS26015 | -
rxn05452_c0: 14-methyl-hexa-decanoyl-ACP:[acyl-carrier-protein] transferase | CoA + 2 H+ + 14-methyl-hexa-decanoyl-ACP <-> fa12coa + ACP | cytosol | 2.3.1.0 | AMETH_RS26000 | -
rxn10215_c0: anteisoheptadecanoyl-1-acylglycerol-3-phosphate O-acyltransferase | fa12coa + 1-anteisoheptadecanoyl-sn-glycerol 3-phosphate -> CoA + H+ + 1,2-dianteisoheptadecanoyl-sn-glycerol 3-phosphate | cytosol | 2.3.1.51 | AMETH_RS12420 and AMETH_RS04735 and AMETH_RS16315 and AMETH_RS13535 and AMETH_RS07675 and AMETH_RS24565 and AMETH_RS02070 | -
rxn10221_c0: anteisoheptadecanoyl-phosphatidate cytidylyltransferase | CTP + 1,2-dianteisoheptadecanoyl-sn-glycerol 3-phosphate <-> PPi + H+ + CDP-1,2-dianteisoheptadecanoylglycerol | cytosol | 2.7.7.41 | AMETH_RS08240 | -
rxn10227_c0: anteisoheptadecanoyl-CDPdiacylglycerol-serine O-phosphatidyltransferase | L-Serine + CDP-1,2-dianteisoheptadecanoylglycerol -> CMP + 2 H+ + Dianteisoheptadecanoylphosphatidylserine | cytosol | 2.7.8.8 | AMETH_RS32175 | -
rxn10233_c0: anteisoheptadecanoyl-phosphatidylserine decarboxylase | 2 H+ + Dianteisoheptadecanoylphosphatidylserine <-> CO2 + Dianteisoheptadecanoylphosphatidylethanolamine | cytosol | 4.1.1.65 | AMETH_RS32170 | -
bio1_biomass: GramNegativeBiomass auto biomass | 35.5403 H2O + 40.1102 ATP + 0.00309647 NAD + 0.00309647 NADP + 0.00309647 CoA + 0.00309647 FAD + 0.00309647 Pyridoxal phosphate + 0.00309647 S-Adenosyl-L-methionine + 0.219088 L-Glutamate + 0.00309647 Heme + 0.00309647 Mn2+ + 0.50987 Glycine + 0.00309647 Zn2+ + 0.427934 L-Alanine + 0.135407 GTP + 0.285438 L-Lysine + 0.200831 L-Aspartate + 0.00309647 GSH + 0.00309647 Sulfate + 0.246697 L-Arginine + 0.0841036 CTP + 0.219088 L-Glutamine + 0.179456 L-Serine + 0.00309647 TPP + 0.00309647 Cu2+ + 0.127801 L-Methionine + 0.0908319 UTP + 0.00309647 Ca2+ + 0.0472019 L-Tryptophan + 0.154519 L-Phenylalanine + 0.120677 L-Tyrosine + 0.0761465 L-Cysteine + 0.00309647 Tetrahydrofolate + 0.00309647 Cl- + 0.375389 L-Leucine + 0.00912975 dATP + 0.00309647 Putrescine + 0.0792636 L-Histidine + 0.184355 L-Proline + 0.200831 L-Asparagine + 0.00309647 Co2+ + 0.352233 L-Valine + 0.211073 L-Threonine + 0.00309647 Calomide + 0.00309647 10-Formyltetrahydrofolate + 0.00309647 K+ + 0.00309647 Riboflavin + 0.0229045 dGTP + 0.00309647 Mg + 0.00309647 Spermidine + 0.241799 L-Isoleucine + 0.00309647 5-Methyltetrahydrofolate + 0.0229045 dCTP + 0.00912975 TTP + 0.00309647 Siroheme + 0.0250106 Bactoprenyl diphosphate + 0.00309647 Fe2+ + 0.00309647 fe3 + 0.00309647 ACP + 0.00309647 2-Demethylmenaquinone 8 + 0.0250106 core oligosaccharide lipid A + 0.00309647 Menaquinone 8 + 0.010648 phosphatidylethanolamine dioctadecanoyl + 0.010648 Phosphatidylglycerol dioctadecanoyl + 0.00309647 Ubiquinone-8 + 0.0250106 Peptidoglycan polymer (n subunits) + 0.010648 Diisoheptadecanoylphosphatidylethanolamine + 0.010648 Dianteisoheptadecanoylphosphatidylethanolamine + 0.010648 Diisoheptadecanoylphosphatidylglycerol + 0.010648 Dianteisoheptadecanoylphosphatidylglycerol + 0.010648 Stearoylcardiolipin (B. subtilis) + 0.010648 Isoheptadecanoylcardiolipin (B. subtilis) + 0.010648 Anteisoheptadecanoylcardiolipin (B. subtilis) + Protein biosynthesis + DNA replication + RNA transcription -> 40 ADP + 39.9969 Phosphate + 0.484587 PPi + 40 H+ + 0.00309647 Dimethylbenzimidazole + 0.00309647 Cobinamide + Biomass + 0.00309647 apo-ACP + 0.0250106 Peptidoglycan polymer (n-1 subunits) | cytosol | - | - | -
rxn10199_c0: Peptidoglycan subunit synthesis | Undecaprenyl-diphospho-N-acetylmuramoyl--N-acetylglucosamine-L-ala-D-glu-meso-2-6-diaminopimeloyl-D-ala-D-ala + Peptidoglycan polymer (n-1 subunits) <-> Bactoprenyl diphosphate + Peptidoglycan polymer (n subunits) | cytosol | - | AMETH_RS33265 and AMETH_RS14465 and AMETH_RS35060 | -
rxn10260_c0: anteisoheptadecanoyl-CDPdiacylglycerol:sn-glycerol-3-phosphate 3-phosphatidyltransferase | Glycerol-3-phosphate + CDP-1,2-dianteisoheptadecanoylglycerol <-> CMP + Dianteisoheptadecanoylphosphatidylglycerophosphate | cytosol | 2.7.8.5 | AMETH_RS15005 and AMETH_RS14325 and AMETH_RS12445 | -
rxn10266_c0: anteisoheptadecanoyl-Phosphatidylglycerophosphate phosphohydrolase | H2O + Dianteisoheptadecanoylphosphatidylglycerophosphate -> Phosphate + H+ + Dianteisoheptadecanoylphosphatidylglycerol | cytosol | 3.1.3.27 | - | -
rxn10338_c0: anteisoheptadecanoyl-cardiolipin synthase | 2 Dianteisoheptadecanoylphosphatidylglycerol -> Glycerol + Anteisoheptadecanoylcardiolipin (B. subtilis) | cytosol | - | - | -
rxn10206_c0: anteisoheptadecanoyl-glycerol-3-phosphate O-acyltransferase | Glycerol-3-phosphate + fa12coa -> CoA + 1-anteisoheptadecanoyl-sn-glycerol 3-phosphate | cytosol | 2.3.1.15 | AMETH_RS34845 | -
rxn05451_c0: 12-methyl-tetra-decanoyl-ACP:[acyl-carrier-protein] transferase | CoA + 2 H+ + 12-methyl-tetra-decanoyl-ACP <-> fa4coa + ACP | cytosol | 2.3.1.0 | AMETH_RS26000 | -
rxn10209_c0: anteisopentadecanoyl-glycerol-3-phosphate O-acyltransferase | Glycerol-3-phosphate + fa4coa -> CoA + 1-anteisopentadecanoyl-sn-glycerol 3-phosphate | cytosol | 2.3.1.15 | AMETH_RS34845 | -
rxn10218_c0: anteisopentadecanoyl-1-acylglycerol-3-phosphate O-acyltransferase | fa4coa + 1-anteisopentadecanoyl-sn-glycerol 3-phosphate -> CoA + H+ + 1,2-dianteisopentadecanoyl-sn-glycerol 3-phosphate | cytosol | 2.3.1.51 | AMETH_RS12420 and AMETH_RS04735 and AMETH_RS16315 and AMETH_RS13535 and AMETH_RS07675 and AMETH_RS24565 and AMETH_RS02070 | -
rxn10224_c0: anteisopentadecanoyl-phosphatidate cytidylyltransferase | CTP + 1,2-dianteisopentadecanoyl-sn-glycerol 3-phosphate <-> PPi + H+ + CDP-1,2-dianteisopentadecanoylglycerol | cytosol | 2.7.7.41 | AMETH_RS08240 | -
rxn10230_c0: anteisopentadecanoyl-CDPdiacylglycerol-serine O-phosphatidyltransferase | L-Serine + CDP-1,2-dianteisopentadecanoylglycerol -> CMP + 2 H+ + Dianteisopentadecanoylphosphatidylserine | cytosol | 2.7.8.8 | AMETH_RS32175 | -
rxn10236_c0: anteisopentadecanoyl-phosphatidylserine decarboxylase | 2 H+ + Dianteisopentadecanoylphosphatidylserine <-> CO2 + Dianteisopentadecanoylphosphatidylethanolamine | cytosol | 4.1.1.65 | AMETH_RS32170 | -
rxn10263_c0: anteisopentadecanoyl-CDPdiacylglycerol:sn-glycerol-3-phosphate 3-phosphatidyltransferase | Glycerol-3-phosphate + CDP-1,2-dianteisopentadecanoylglycerol <-> CMP + Dianteisopentadecanoylphosphatidylglycerophosphate | cytosol | 2.7.8.5 | AMETH_RS15005 and AMETH_RS14325 and AMETH_RS12445 | -
rxn05455_c0: 12-methyl-tridecanoyl-ACP:[acyl-carrier-protein] transferase | CoA + 2 H+ + 12-methyl-tridecanoyl-ACP <-> fa1coa + ACP | cytosol | 2.3.1.0 | AMETH_RS26000 | -
rxn10216_c0: isotetradecanoyl-1-acylglycerol-3-phosphate O-acyltransferase | fa1coa + 1-isotetradecanoyl-sn-glycerol 3-phosphate -> CoA + H+ + 1,2-diisotetradecanoyl-sn-glycerol 3-phosphate | cytosol | 2.3.1.51 | AMETH_RS12420 and AMETH_RS04735 and AMETH_RS16315 and AMETH_RS13535 and AMETH_RS07675 and AMETH_RS24565 and AMETH_RS02070 | -
rxn10222_c0: isotetradecanoyl-phosphatidate cytidylyltransferase | CTP + 1,2-diisotetradecanoyl-sn-glycerol 3-phosphate <-> PPi + H+ + CDP-1,2-diisotetradecanoylglycerol | cytosol | 2.7.7.41 | AMETH_RS08240 | -
rxn10228_c0: isotetradecanoyl-CDPdiacylglycerol-serine O-phosphatidyltransferase | L-Serine + CDP-1,2-diisotetradecanoylglycerol -> CMP + 2 H+ + Diisotetradecanoylphosphatidylserine | cytosol | 2.7.8.8 | AMETH_RS32175 | -
rxn10234_c0: isotetradecanoyl-phosphatidylserine decarboxylase | 2 H+ + Diisotetradecanoylphosphatidylserine <-> CO2 + Diisotetradecanoylphosphatidylethanolamine | cytosol | 4.1.1.65 | AMETH_RS32170 | -
rxn10261_c0: isotetradecanoyl-CDPdiacylglycerol:sn-glycerol-3-phosphate 3-phosphatidyltransferase | Glycerol-3-phosphate + CDP-1,2-diisotetradecanoylglycerol <-> CMP + Diisotetradecanoylphosphatidylglycerophosphate | cytosol | 2.7.8.5 | AMETH_RS15005 and AMETH_RS14325 and AMETH_RS12445 | -
rxn10207_c0: isotetradecanoyl-glycerol-3-phosphate O-acyltransferase | Glycerol-3-phosphate + fa1coa -> CoA + 1-isotetradecanoyl-sn-glycerol 3-phosphate | cytosol | 2.3.1.15 | AMETH_RS34845 | -
rxn05454_c0: 15-methyl-hexa-decanoyl-ACP:[acyl-carrier-protein] transferase | CoA + 2 H+ + 15-methyl-hexa-decanoyl-ACP <-> fa11coa + ACP | cytosol | 2.3.1.0 | AMETH_RS26000 | -
rxn10205_c0: isoheptadecanoyl-glycerol-3-phosphate O-acyltransferase | Glycerol-3-phosphate + fa11coa -> CoA + 1-isoheptadecanoyl-sn-glycerol 3-phosphate | cytosol | 2.3.1.15 | AMETH_RS34845 | -
rxn10214_c0: isoheptadecanoyl-1-acylglycerol-3-phosphate O-acyltransferase | fa11coa + 1-isoheptadecanoyl-sn-glycerol 3-phosphate -> CoA + H+ + 1,2-diisoheptadecanoyl-sn-glycerol 3-phosphate | cytosol | 2.3.1.51 | AMETH_RS12420 and AMETH_RS04735 and AMETH_RS16315 and AMETH_RS13535 and AMETH_RS07675 and AMETH_RS24565 and AMETH_RS02070 | -
rxn10220_c0: isoheptadecanoyl-phosphatidate cytidylyltransferase | CTP + 1,2-diisoheptadecanoyl-sn-glycerol 3-phosphate <-> PPi + H+ + CDP-1,2-diisoheptadecanoylglycerol | cytosol | 2.7.7.41 | AMETH_RS08240 | -
rxn10226_c0: isoheptadecanoyl-CDPdiacylglycerol-serine O-phosphatidyltransferase | L-Serine + CDP-1,2-diisoheptadecanoylglycerol -> CMP + 2 H+ + Diisoheptadecanoylphosphatidylserine | cytosol | 2.7.8.8 | AMETH_RS32175 | -
rxn10232_c0: isoheptadecanoyl-phosphatidylserine decarboxylase | 2 H+ + Diisoheptadecanoylphosphatidylserine <-> CO2 + Diisoheptadecanoylphosphatidylethanolamine | cytosol | 4.1.1.65 | AMETH_RS32170 | -
rxn10259_c0: isoheptadecanoyl-CDPdiacylglycerol:sn-glycerol-3-phosphate 3-phosphatidyltransferase | Glycerol-3-phosphate + CDP-1,2-diisoheptadecanoylglycerol <-> CMP + Diisoheptadecanoylphosphatidylglycerophosphate | cytosol | 2.7.8.5 | AMETH_RS15005 and AMETH_RS14325 and AMETH_RS12445 | -
rxn10265_c0: isoheptadecanoyl-Phosphatidylglycerophosphate phosphohydrolase | H2O + Diisoheptadecanoylphosphatidylglycerophosphate -> Phosphate + H+ + Diisoheptadecanoylphosphatidylglycerol | cytosol | 3.1.3.27 | - | -
rxn10337_c0: isoheptadecanoyl-cardiolipin synthase | 2 Diisoheptadecanoylphosphatidylglycerol -> Glycerol + Isoheptadecanoylcardiolipin (B. subtilis) | cytosol | - | - | -
rxn05383_c0: 3-methylbutanoyl-CoA:[acyl-carrier-protein] transferase | Isovaleryl-CoA + ACP <-> CoA + H+ + isovaleryl-ACP | cytosol | 2.3.1.0 | AMETH_RS26000 | -
rxn05384_c0: 3-methylbutanoyl-ACP:malonyl-[acyl-carrier-protein] C-acyltransferase (decarboxylating) | Malonyl-acyl-carrierprotein- + isovaleryl-ACP -> CO2 + ACP + 5-methyl-3-oxo-hexanoyl-ACP | cytosol | 2.3.1.0 | AMETH_RS01395 and AMETH_RS26015 and AMETH_RS26005 | -
rxn05385_c0: 5-methyl-3-oxo-hexanoyl-ACP:NADP+ oxidoreductase | NADPH + H+ + 5-methyl-3-oxo-hexanoyl-ACP <-> NADP + 5-methyl-3-hydroxy-hexanoyl-ACP | cytosol | 1.1.1.0 | AMETH_RS34820 and AMETH_RS34125 and AMETH_RS23210 and AMETH_RS15205 and AMETH_RS09115 and AMETH_RS09125 and AMETH_RS18855 and AMETH_RS11560 and AMETH_RS11165 and AMETH_RS06880 and AMETH_RS34375 and AMETH_RS27740 and AMETH_RS28435 and AMETH_RS11770 and AMETH_RS28320 and AMETH_RS20025 and AMETH_RS09130 and AMETH_RS32480 and AMETH_RS13815 and AMETH_RS21485 and AMETH_RS15915 and AMETH_RS08750 and AMETH_RS05085 and AMETH_RS15880 and AMETH_RS15950 and AMETH_RS22765 and AMETH_RS34915 and AMETH_RS00415 and AMETH_RS05950 and AMETH_RS22345 and AMETH_RS20170 and AMETH_RS09290 and AMETH_RS21185 and AMETH_RS24860 and AMETH_RS12085 and AMETH_RS20130 and AMETH_RS29530 | -
rxn05386_c0: 5-methyl-3-hydroxy-hexanoyl-ACP hydro-lyase | 5-methyl-3-hydroxy-hexanoyl-ACP -> H2O + 5-methyl-trans-hex-2-enoyl-ACP | cytosol | 4.2.1.0 | - | -
rxn05387_c0: 5-methyl-trans-hex-2-enoyl-ACP:NADP+ oxidoreductase (A-specific) | NADPH + H+ + 5-methyl-trans-hex-2-enoyl-ACP -> NADP + 5-methyl-hexanoyl-ACP | cytosol | 1.3.1.0 | AMETH_RS17090 | -
rxn05388_c0: 5-methyl-hexanoyl-ACP:malonyl-[acyl-carrier-protein] C-acyltransferase (decarboxylating) | Malonyl-acyl-carrierprotein- + 5-methyl-hexanoyl-ACP -> CO2 + ACP + 7-methyl-3-oxo-octanoyl-ACP | cytosol | 2.3.1.0 | AMETH_RS01395 and AMETH_RS26015 and AMETH_RS26005 | -
rxn05389_c0: 7-methyl-3-oxo-octanoyl-ACP:NADP+ oxidoreductase | NADPH + H+ + 7-methyl-3-oxo-octanoyl-ACP <-> NADP + 7-methyl-3-hydroxy-octanoyl-ACP | cytosol | 1.1.1.0 | AMETH_RS34820 and AMETH_RS34125 and AMETH_RS23210 and AMETH_RS15205 and AMETH_RS09115 and AMETH_RS09125 and AMETH_RS18855 and AMETH_RS11560 and AMETH_RS11165 and AMETH_RS06880 and AMETH_RS34375 and AMETH_RS27740 and AMETH_RS28435 and AMETH_RS11770 and AMETH_RS28320 and AMETH_RS20025 and AMETH_RS09130 and AMETH_RS32480 and AMETH_RS13815 and AMETH_RS21485 and AMETH_RS15915 and AMETH_RS05085 and AMETH_RS08750 and AMETH_RS15880 and AMETH_RS22765 and AMETH_RS34915 and AMETH_RS15950 and AMETH_RS20170 and AMETH_RS05950 and AMETH_RS22345 and AMETH_RS00415 and AMETH_RS09290 and AMETH_RS21185 and AMETH_RS24860 and AMETH_RS12085 and AMETH_RS20130 and AMETH_RS29530 | -
rxn05390_c0: 7-methyl-3-hydroxy-octanoyl-ACP hydro-lyase | 7-methyl-3-hydroxy-octanoyl-ACP -> H2O + 7-methyl-trans-oct-2-enoyl-ACP | cytosol | 4.2.1.0 | - | -
rxn05440_c0: 7-methyl-trans-oct-2-enoyl-ACP:NAD+ oxidoreductase (A-specific) | NADH + H+ + 7-methyl-trans-oct-2-enoyl-ACP -> NAD + 7-methyl-octanoyl-ACP | cytosol | 1.3.1.0 | AMETH_RS15210 | -
rxn05392_c0: 7-methyl-octanoyl-ACP:malonyl-[acyl-carrier-protein] C-acyltransferase (decarboxylating) | Malonyl-acyl-carrierprotein- + 7-methyl-octanoyl-ACP -> CO2 + ACP + 9-methyl-3-oxo-decanoyl-ACP | cytosol | 2.3.1.0 | AMETH_RS01395 and AMETH_RS26015 and AMETH_RS26005 | -
rxn05393_c0: 9-methyl-3-oxo-decanoyl-ACP:NADP+ oxidoreductase | NADPH + H+ + 9-methyl-3-oxo-decanoyl-ACP <-> NADP + 9-methyl-3-hydroxy-decanoyl-ACP | cytosol | 1.1.1.0 | AMETH_RS34820 and AMETH_RS34125 and AMETH_RS23210 and AMETH_RS15205 and AMETH_RS09115 and AMETH_RS09125 and AMETH_RS18855 and AMETH_RS11560 and AMETH_RS11165 and AMETH_RS06880 and AMETH_RS34375 and AMETH_RS27740 and AMETH_RS28435 and AMETH_RS11770 and AMETH_RS28320 and AMETH_RS20025 and AMETH_RS09130 and AMETH_RS32480 and AMETH_RS13815 and AMETH_RS21485 and AMETH_RS15915 and AMETH_RS08750 and AMETH_RS05085 and AMETH_RS15880 and AMETH_RS22765 and AMETH_RS34915 and AMETH_RS15950 and AMETH_RS00415 and AMETH_RS20170 and AMETH_RS22345 and AMETH_RS05950 and AMETH_RS09290 and AMETH_RS21185 and AMETH_RS24860 and AMETH_RS12085 and AMETH_RS20130 and AMETH_RS29530 | -
rxn05394_c0: 9-methyl-3-hydroxy-decanoyl-ACP hydro-lyase | 9-methyl-3-hydroxy-decanoyl-ACP -> H2O + 9-methyl-trans-dec-2-enoyl-ACP | cytosol | 4.2.1.0 | - | -
rxn05441_c0: 9-methyl-trans-dec-2-enoyl-ACP:NAD+ oxidoreductase (A-specific) | NADH + H+ + 9-methyl-trans-dec-2-enoyl-ACP -> NAD + 9-methyl-decanoyl-ACP | cytosol | 1.3.1.0 | AMETH_RS15210 | -
rxn05396_c0: 9-methyl-decanoyl-ACP:malonyl-[acyl-carrier-protein] C-acyltransferase (decarboxylating) | Malonyl-acyl-carrierprotein- + 9-methyl-decanoyl-ACP -> CO2 + ACP + 11-methyl-3-oxo-dodecanoyl-ACP | cytosol | 2.3.1.0 | AMETH_RS26005 and AMETH_RS01395 and AMETH_RS26015 | -
rxn05397_c0: 11-methyl-3-oxo-dodecanoyl-ACP:NADP+ oxidoreductase | NADPH + H+ + 11-methyl-3-oxo-dodecanoyl-ACP <-> NADP + 11-methyl-3-hydroxy-dodecanoyl-ACP | cytosol | 1.1.1.0 | AMETH_RS34820 and AMETH_RS34125 and AMETH_RS23210 and AMETH_RS15205 and AMETH_RS09115 and AMETH_RS09125 and AMETH_RS18855 and AMETH_RS11560 and AMETH_RS11165 and AMETH_RS06880 and AMETH_RS34375 and AMETH_RS27740 and AMETH_RS28435 and AMETH_RS11770 and AMETH_RS28320 and AMETH_RS20025 and AMETH_RS09130 and AMETH_RS32480 and AMETH_RS13815 and AMETH_RS21485 and AMETH_RS15915 and AMETH_RS05085 and AMETH_RS08750 and AMETH_RS15880 and AMETH_RS22765 and AMETH_RS34915 and AMETH_RS15950 and AMETH_RS20170 and AMETH_RS05950 and AMETH_RS00415 and AMETH_RS22345 and AMETH_RS09290 and AMETH_RS21185 and AMETH_RS24860 and AMETH_RS12085 and AMETH_RS20130 and AMETH_RS29530 | -
rxn05398_c0: 11-methyl-3-hydroxy-dodecanoyl-ACP hydro-lyase | 11-methyl-3-hydroxy-dodecanoyl-ACP -> H2O + 11-methyl-trans-dodec-2-enoyl-ACP | cytosol | 4.2.1.0 | - | -
rxn05442_c0: 11-methyl-trans-dodec-2-enoyl-ACP:NAD+ oxidoreductase (A-specific) | NADH + H+ + 11-methyl-trans-dodec-2-enoyl-ACP -> NAD + 11-methyl-dodecanoyl-ACP | cytosol | 1.3.1.0 | AMETH_RS15210 | -
rxn05400_c0: 11-methyl-dodecanoyl-ACP:malonyl-[acyl-carrier-protein] C-acyltransferase (decarboxylating) | Malonyl-acyl-carrierprotein- + 11-methyl-dodecanoyl-ACP -> CO2 + ACP + 13-methyl-3-oxo-tetra-decanoyl-ACP | cytosol | 2.3.1.0 | AMETH_RS01395 and AMETH_RS26015 and AMETH_RS26005 | -
rxn05401_c0: 13-methyl-3-oxo-tetra-decanoyl-ACP:NADP+ oxidoreductase | NADPH + H+ + 13-methyl-3-oxo-tetra-decanoyl-ACP <-> NADP + 13-methyl-3-hydroxy-tetra-decanoyl-ACP | cytosol | 1.1.1.0 | AMETH_RS34125 and AMETH_RS34820 and AMETH_RS23210 and AMETH_RS15205 and AMETH_RS09115 and AMETH_RS09125 and AMETH_RS18855 and AMETH_RS11560 and AMETH_RS11165 and AMETH_RS06880 and AMETH_RS34375 and AMETH_RS27740 and AMETH_RS28435 and AMETH_RS11770 and AMETH_RS28320 and AMETH_RS20025 and AMETH_RS09130 and AMETH_RS32480 and AMETH_RS13815 and AMETH_RS21485 and AMETH_RS15915 and AMETH_RS05085 and AMETH_RS08750 and AMETH_RS15880 and AMETH_RS34915 and AMETH_RS22765 and AMETH_RS15950 and AMETH_RS20170 and AMETH_RS05950 and AMETH_RS22345 and AMETH_RS09290 and AMETH_RS00415 and AMETH_RS21185 and AMETH_RS24860 and AMETH_RS12085 and AMETH_RS20130 and AMETH_RS29530 | -
rxn05402_c0: 13-methyl-3-hydroxy-tetra-decanoyl-ACP hydro-lyase | 13-methyl-3-hydroxy-tetra-decanoyl-ACP -> H2O + 13-methyl-trans-tetra-dec-2-enoyl-ACP | cytosol | 4.2.1.0 | - | -
rxn05443_c0: 13-methyl-trans-tetra-dec-2-enoyl-ACP:NAD+ oxidoreductase (A-specific) | NADH + H+ + 13-methyl-trans-tetra-dec-2-enoyl-ACP -> NAD + 13-methyl-tetra-decanoyl-ACP | cytosol | 1.3.1.0 | AMETH_RS15210 | -
rxn05404_c0: 13-methyl-tetra-decanoyl-ACP:malonyl-[acyl-carrier-protein] C-acyltransferase (decarboxylating) | Malonyl-acyl-carrierprotein- + 13-methyl-tetra-decanoyl-ACP -> CO2 + ACP + 15-methyl-3-oxo-hexa-decanoyl-ACP | cytosol | 2.3.1.0 | AMETH_RS01395 and AMETH_RS26015 and AMETH_RS26005 | -
rxn05405_c0: 15-methyl-3-oxo-hexa-decanoyl-ACP:NADP+ oxidoreductase | NADPH + H+ + 15-methyl-3-oxo-hexa-decanoyl-ACP <-> NADP + 15-methyl-3-hydroxy-hexa-decanoyl-ACP | cytosol | 1.1.1.0 | AMETH_RS34125 and AMETH_RS34820 and AMETH_RS23210 and AMETH_RS15205 and AMETH_RS09115 and AMETH_RS09125 and AMETH_RS18855 and AMETH_RS11560 and AMETH_RS11165 and AMETH_RS06880 and AMETH_RS34375 and AMETH_RS27740 and AMETH_RS28435 and AMETH_RS11770 and AMETH_RS28320 and AMETH_RS20025 and AMETH_RS09130 and AMETH_RS32480 and AMETH_RS13815 and AMETH_RS21485 and AMETH_RS15915 and AMETH_RS05085 and AMETH_RS08750 and AMETH_RS15880 and AMETH_RS34915 and AMETH_RS22765 and AMETH_RS15950 and AMETH_RS20170 and AMETH_RS05950 and AMETH_RS22345 and AMETH_RS09290 and AMETH_RS00415 and AMETH_RS21185 and AMETH_RS24860 and AMETH_RS12085 and AMETH_RS20130 and AMETH_RS29530 | -
rxn05406_c0: 15-methyl-3-hydroxy-hexa-decanoyl-ACP hydro-lyase | 15-methyl-3-hydroxy-hexa-decanoyl-ACP -> H2O + 15-methyl-trans-hexa-dec-2-enoyl-ACP | cytosol | 4.2.1.0 | - | -
rxn05407_c0: 15-methyl-trans-hexa-dec-2-enoyl-ACP:NADP+ oxidoreductase (A-specific) | NADPH + H+ + 15-methyl-trans-hexa-dec-2-enoyl-ACP -> NADP + 15-methyl-hexa-decanoyl-ACP | cytosol | 1.3.1.0 | AMETH_RS17090 | -
rxn05444_c0: 15-methyl-trans-hexa-dec-2-enoyl-ACP:NAD+ oxidoreductase (A-specific) | NADH + H+ + 15-methyl-trans-hexa-dec-2-enoyl-ACP -> NAD + 15-methyl-hexa-decanoyl-ACP | cytosol | 1.3.1.0 | AMETH_RS15210 | -
rxn05403_c0: 13-methyl-trans-tetra-dec-2-enoyl-ACP:NADP+ oxidoreductase (A-specific) | NADPH + H+ + 13-methyl-trans-tetra-dec-2-enoyl-ACP -> NADP + 13-methyl-tetra-decanoyl-ACP | cytosol | 1.3.1.0 | AMETH_RS17090 | -
rxn05399_c0: 11-methyl-trans-dodec-2-enoyl-ACP:NADP+ oxidoreductase (A-specific) | NADPH + H+ + 11-methyl-trans-dodec-2-enoyl-ACP -> NADP + 11-methyl-dodecanoyl-ACP | cytosol | 1.3.1.0 | AMETH_RS17090 | -
rxn05395_c0: 9-methyl-trans-dec-2-enoyl-ACP:NADP+ oxidoreductase (A-specific) | NADPH + H+ + 9-methyl-trans-dec-2-enoyl-ACP -> NADP + 9-methyl-decanoyl-ACP | cytosol | 1.3.1.0 | AMETH_RS17090 | -
rxn05391_c0: 7-methyl-trans-oct-2-enoyl-ACP:NADP+ oxidoreductase (A-specific) | NADPH + H+ + 7-methyl-trans-oct-2-enoyl-ACP -> NADP + 7-methyl-octanoyl-ACP | cytosol | 1.3.1.0 | AMETH_RS17090 | -
rxn05439_c0: 5-methyl-trans-hex-2-enoyl-ACP:NAD+ oxidoreductase (A-specific) | NADH + H+ + 5-methyl-trans-hex-2-enoyl-ACP -> NAD + 5-methyl-hexanoyl-ACP | cytosol | 1.3.1.0 | AMETH_RS15210 | -
rxn05410_c0: 4-methyl-3-oxo-pentanoyl-ACP:NADP+ oxidoreductase | NADPH + H+ + 4-methyl-3-oxo-pentanoyl-ACP <-> NADP + 4-methyl-3-hydroxy-pentanoyl-ACP | cytosol | 1.1.1.0 | AMETH_RS34820 and AMETH_RS34125 and AMETH_RS23210 and AMETH_RS15205 and AMETH_RS09115 and AMETH_RS09125 and AMETH_RS18855 and AMETH_RS11560 and AMETH_RS11165 and AMETH_RS06880 and AMETH_RS34375 and AMETH_RS27740 and AMETH_RS28435 and AMETH_RS11770 and AMETH_RS28320 and AMETH_RS20025 and AMETH_RS09130 and AMETH_RS32480 and AMETH_RS13815 and AMETH_RS21485 and AMETH_RS15915 and AMETH_RS08750 and AMETH_RS05085 and AMETH_RS15880 and AMETH_RS22765 and AMETH_RS34915 and AMETH_RS15950 and AMETH_RS00415 and AMETH_RS20170 and AMETH_RS22345 and AMETH_RS05950 and AMETH_RS09290 and AMETH_RS21185 and AMETH_RS24860 and AMETH_RS12085 and AMETH_RS20130 and AMETH_RS29530 | -
rxn05360_c0: 4-methyl-3-oxo-hexanoyl-ACP:NADP+ oxidoreductase | NADPH + H+ + 4-methyl-3-oxo-hexanoyl-ACP <-> NADP + 4-methyl-3-hydroxy-hexanoyl-ACP | cytosol | 1.1.1.0 | AMETH_RS34125 and AMETH_RS34820 and AMETH_RS23210 and AMETH_RS15205 and AMETH_RS09115 and AMETH_RS09125 and AMETH_RS18855 and AMETH_RS11560 and AMETH_RS11165 and AMETH_RS06880 and AMETH_RS34375 and AMETH_RS27740 and AMETH_RS28435 and AMETH_RS11770 and AMETH_RS28320 and AMETH_RS20025 and AMETH_RS09130 and AMETH_RS32480 and AMETH_RS13815 and AMETH_RS21485 and AMETH_RS15915 and AMETH_RS08750 and AMETH_RS05085 and AMETH_RS15880 and AMETH_RS15950 and AMETH_RS34915 and AMETH_RS22765 and AMETH_RS00415 and AMETH_RS05950 and AMETH_RS22345 and AMETH_RS09290 and AMETH_RS20170 and AMETH_RS21185 and AMETH_RS24860 and AMETH_RS12085 and AMETH_RS20130 and AMETH_RS29530 | -
rxn05361_c0: 4-methyl-3-hydroxy-hexanoyl-ACP hydro-lyase | 4-methyl-3-hydroxy-hexanoyl-ACP -> H2O + 4-methyl-trans-hex-2-enoyl-ACP | cytosol | 4.2.1.0 | - | -
rxn05362_c0: 4-methyl-trans-hex-2-enoyl-ACP:NADP+ oxidoreductase (A-specific) | NADPH + H+ + 4-methyl-trans-hex-2-enoyl-ACP -> NADP + 4-methyl-hexanoyl-ACP | cytosol | 1.3.1.0 | AMETH_RS17090 | -
rxn05363_c0: 4-methyl-hexanoyl-ACP:malonyl-[acyl-carrier-protein] C-acyltransferase (decarboxylating) | Malonyl-acyl-carrierprotein- + 4-methyl-hexanoyl-ACP -> CO2 + ACP + 6-methyl-3-oxo-octanoyl-ACP | cytosol | 2.3.1.0 | AMETH_RS01395 and AMETH_RS26015 and AMETH_RS26005 | -
rxn05364_c0: 6-methyl-3-oxo-octanoyl-ACP:NADP+ oxidoreductase | NADPH + H+ + 6-methyl-3-oxo-octanoyl-ACP <-> NADP + 6-methyl-3-hydroxy-octanoyl-ACP | cytosol | 1.1.1.0 | AMETH_RS34125 and AMETH_RS34820 and AMETH_RS23210 and AMETH_RS15205 and AMETH_RS09115 and AMETH_RS09125 and AMETH_RS18855 and AMETH_RS11560 and AMETH_RS11165 and AMETH_RS06880 and AMETH_RS34375 and AMETH_RS27740 and AMETH_RS28435 and AMETH_RS11770 and AMETH_RS28320 and AMETH_RS20025 and AMETH_RS09130 and AMETH_RS32480 and AMETH_RS13815 and AMETH_RS21485 and AMETH_RS15915 and AMETH_RS08750 and AMETH_RS05085 and AMETH_RS15880 and AMETH_RS34915 and AMETH_RS22765 and AMETH_RS15950 and AMETH_RS00415 and AMETH_RS05950 and AMETH_RS22345 and AMETH_RS09290 and AMETH_RS20170 and AMETH_RS21185 and AMETH_RS24860 and AMETH_RS12085 and AMETH_RS20130 and AMETH_RS29530 | -
rxn05365_c0: 6-methyl-3-hydroxy-octanoyl-ACP hydro-lyase | 6-methyl-3-hydroxy-octanoyl-ACP -> H2O + 6-methyl-trans-oct-2-enoyl-ACP | cytosol | 4.2.1.0 | - | -
rxn05434_c0: 6-methyl-trans-oct-2-enoyl-ACP:NAD+ oxidoreductase (A-specific) | NADH + H+ + 6-methyl-trans-oct-2-enoyl-ACP -> NAD + 6-methyl-octanoyl-ACP | cytosol | 1.3.1.0 | AMETH_RS15210 | -
rxn05367_c0: 6-methyl-octanoyl-ACP:malonyl-[acyl-carrier-protein] C-acyltransferase (decarboxylating) | Malonyl-acyl-carrierprotein- + 6-methyl-octanoyl-ACP -> CO2 + ACP + 8-methyl-3-oxo-decanoyl-ACP | cytosol | 2.3.1.0 | AMETH_RS26005 and AMETH_RS01395 and AMETH_RS26015 | -
rxn05368_c0: 8-methyl-3-oxo-decanoyl-ACP:NADP+ oxidoreductase | NADPH + H+ + 8-methyl-3-oxo-decanoyl-ACP <-> NADP + 8-methyl-3-hydroxy-decanoyl-ACP | cytosol | 1.1.1.0 | AMETH_RS34820 and AMETH_RS34125 and AMETH_RS23210 and AMETH_RS15205 and AMETH_RS09115 and AMETH_RS09125 and AMETH_RS18855 and AMETH_RS11560 and AMETH_RS11165 and AMETH_RS06880 and AMETH_RS34375 and AMETH_RS27740 and AMETH_RS28435 and AMETH_RS11770 and AMETH_RS28320 and AMETH_RS20025 and AMETH_RS09130 and AMETH_RS32480 and AMETH_RS13815 and AMETH_RS21485 and AMETH_RS15915 and AMETH_RS08750 and AMETH_RS05085 and AMETH_RS15880 and AMETH_RS22765 and AMETH_RS34915 and AMETH_RS15950 and AMETH_RS00415 and AMETH_RS20170 and AMETH_RS22345 and AMETH_RS05950 and AMETH_RS09290 and AMETH_RS21185 and AMETH_RS24860 and AMETH_RS12085 and AMETH_RS20130 and AMETH_RS29530 | -
rxn05369_c0: 8-methyl-3-hydroxy-decanoyl-ACP hydro-lyase | 8-methyl-3-hydroxy-decanoyl-ACP -> H2O + 8-methyl-trans-dec-2-enoyl-ACP | cytosol | 4.2.1.0 | - | -
rxn05435_c0: 8-methyl-trans-dec-2-enoyl-ACP:NAD+ oxidoreductase (A-specific) | NADH + H+ + 8-methyl-trans-dec-2-enoyl-ACP -> NAD + 8-methyl-decanoyl-ACP | cytosol | 1.3.1.0 | AMETH_RS15210 | -
rxn05371_c0: 8-methyl-decanoyl-ACP:malonyl-[acyl-carrier-protein] C-acyltransferase (decarboxylating) | Malonyl-acyl-carrierprotein- + 8-methyl-decanoyl-ACP -> CO2 + ACP + 10-methyl-3-oxo-dodecanoyl-ACP | cytosol | 2.3.1.0 | AMETH_RS26005 and AMETH_RS01395 and AMETH_RS26015 | -
rxn05372_c0: 10-methyl-3-oxo-dodecanoyl-ACP:NADP+ oxidoreductase | NADPH + H+ + 10-methyl-3-oxo-dodecanoyl-ACP <-> NADP + 10-methyl-3-hydroxy-dodecanoyl-ACP | cytosol | 1.1.1.0 | AMETH_RS34820 and AMETH_RS34125 and AMETH_RS23210 and AMETH_RS15205 and AMETH_RS09115 and AMETH_RS09125 and AMETH_RS18855 and AMETH_RS11560 and AMETH_RS11165 and AMETH_RS06880 and AMETH_RS34375 and AMETH_RS27740 and AMETH_RS28435 and AMETH_RS11770 and AMETH_RS28320 and AMETH_RS20025 and AMETH_RS09130 and AMETH_RS32480 and AMETH_RS13815 and AMETH_RS21485 and AMETH_RS15915 and AMETH_RS05085 and AMETH_RS08750 and AMETH_RS15880 and AMETH_RS15950 and AMETH_RS22765 and AMETH_RS34915 and AMETH_RS20170 and AMETH_RS05950 and AMETH_RS22345 and AMETH_RS00415 and AMETH_RS09290 and AMETH_RS21185 and AMETH_RS24860 and AMETH_RS12085 and AMETH_RS20130 and AMETH_RS29530 | -
rxn05373_c0: 10-methyl-3-hydroxy-dodecanoyl-ACP hydro-lyase | 10-methyl-3-hydroxy-dodecanoyl-ACP -> H2O + 10-methyl-trans-dodec-2-enoyl-ACP | cytosol | 4.2.1.0 | - | -
rxn05374_c0: 10-methyl-trans-dodec-2-enoyl-ACP:NADP+ oxidoreductase (A-specific) | NADPH + H+ + 10-methyl-trans-dodec-2-enoyl-ACP -> NADP + 10-methyl-dodecanoyl-ACP | cytosol | 1.3.1.0 | AMETH_RS17090 | -
rxn05375_c0: 10-methyl-dodecanoyl-ACP:malonyl-[acyl-carrier-protein] C-acyltransferase (decarboxylating) | Malonyl-acyl-carrierprotein- + 10-methyl-dodecanoyl-ACP -> CO2 + ACP + 12-methyl-3-oxo-tetra-decanoyl-ACP | cytosol | 2.3.1.0 | AMETH_RS26005 and AMETH_RS01395 and AMETH_RS26015 | -
rxn05376_c0: 12-methyl-3-oxo-tetra-decanoyl-ACP:NADP+ oxidoreductase | NADPH + H+ + 12-methyl-3-oxo-tetra-decanoyl-ACP <-> NADP + 12-methyl-3-hydroxy-tetra-decanoyl-ACP | cytosol | 1.1.1.0 | AMETH_RS34125 and AMETH_RS34820 and AMETH_RS23210 and AMETH_RS15205 and AMETH_RS09115 and AMETH_RS09125 and AMETH_RS18855 and AMETH_RS11560 and AMETH_RS11165 and AMETH_RS06880 and AMETH_RS34375 and AMETH_RS27740 and AMETH_RS28435 and AMETH_RS11770 and AMETH_RS28320 and AMETH_RS20025 and AMETH_RS09130 and AMETH_RS32480 and AMETH_RS13815 and AMETH_RS21485 and AMETH_RS15915 and AMETH_RS05085 and AMETH_RS08750 and AMETH_RS15880 and AMETH_RS34915 and AMETH_RS22765 and AMETH_RS15950 and AMETH_RS20170 and AMETH_RS05950 and AMETH_RS00415 and AMETH_RS09290 and AMETH_RS22345 and AMETH_RS21185 and AMETH_RS24860 and AMETH_RS12085 and AMETH_RS20130 and AMETH_RS29530 | -
rxn05377_c0: 12-methyl-3-hydroxy-tetra-decanoyl-ACP hydro-lyase | 12-methyl-3-hydroxy-tetra-decanoyl-ACP -> H2O + 12-methyl-trans-tetra-dec-2-enoyl-ACP | cytosol | 4.2.1.0 | - | -
rxn05437_c0: 12-methyl-trans-tetra-dec-2-enoyl-ACP:NAD+ oxidoreductase (A-specific) | NADH + H+ + 12-methyl-trans-tetra-dec-2-enoyl-ACP -> NAD + 12-methyl-tetra-decanoyl-ACP | cytosol | 1.3.1.0 | AMETH_RS15210 | -
rxn05379_c0: 12-methyl-tetra-decanoyl-ACP:malonyl-[acyl-carrier-protein] C-acyltransferase (decarboxylating) | Malonyl-acyl-carrierprotein- + 12-methyl-tetra-decanoyl-ACP -> CO2 + ACP + 14-methyl-3-oxo-hexa-decanoyl-ACP | cytosol | 2.3.1.0 | AMETH_RS26005 and AMETH_RS01395 and AMETH_RS26015 | -
rxn05380_c0: 14-methyl-3-oxo-hexa-decanoyl-ACP:NADP+ oxidoreductase | NADPH + H+ + 14-methyl-3-oxo-hexa-decanoyl-ACP <-> NADP + 14-methyl-3-hydroxy-hexa-decanoyl-ACP | cytosol | 1.1.1.0 | AMETH_RS34125 and AMETH_RS34820 and AMETH_RS23210 and AMETH_RS15205 and AMETH_RS09115 and AMETH_RS09125 and AMETH_RS18855 and AMETH_RS11560 and AMETH_RS11165 and AMETH_RS06880 and AMETH_RS34375 and AMETH_RS27740 and AMETH_RS28435 and AMETH_RS11770 and AMETH_RS28320 and AMETH_RS20025 and AMETH_RS09130 and AMETH_RS32480 and AMETH_RS13815 and AMETH_RS21485 and AMETH_RS15915 and AMETH_RS05085 and AMETH_RS08750 and AMETH_RS15880 and AMETH_RS34915 and AMETH_RS22765 and AMETH_RS15950 and AMETH_RS20170 and AMETH_RS05950 and AMETH_RS00415 and AMETH_RS09290 and AMETH_RS22345 and AMETH_RS21185 and AMETH_RS24860 and AMETH_RS12085 and AMETH_RS20130 and AMETH_RS29530 | -
rxn05381_c0: 14-methyl-3-hydroxy-hexa-decanoyl-ACP hydro-lyase | 14-methyl-3-hydroxy-hexa-decanoyl-ACP -> H2O + 14-methyl-trans-hexa-dec-2-enoyl-ACP | cytosol | 4.2.1.0 | - | -
rxn05382_c0: 14-methyl-trans-hexa-dec-2-enoyl-ACP:NADP+ oxidoreductase (A-specific) | NADPH + H+ + 14-methyl-trans-hexa-dec-2-enoyl-ACP -> NADP + 14-methyl-hexa-decanoyl-ACP | cytosol | 1.3.1.0 | AMETH_RS17090 | -
rxn05438_c0: 14-methyl-trans-hexa-dec-2-enoyl-ACP:NAD+ oxidoreductase (A-specific) | NADH + H+ + 14-methyl-trans-hexa-dec-2-enoyl-ACP -> NAD + 14-methyl-hexa-decanoyl-ACP | cytosol | 1.3.1.0 | AMETH_RS15210 | -
rxn05378_c0: 12-methyl-trans-tetra-dec-2-enoyl-ACP:NADP+ oxidoreductase (A-specific) | NADPH + H+ + 12-methyl-trans-tetra-dec-2-enoyl-ACP -> NADP + 12-methyl-tetra-decanoyl-ACP | cytosol | 1.3.1.0 | AMETH_RS17090 | -
rxn05436_c0: 10-methyl-trans-dodec-2-enoyl-ACP:NAD+ oxidoreductase (A-specific) | NADH + H+ + 10-methyl-trans-dodec-2-enoyl-ACP -> NAD + 10-methyl-dodecanoyl-ACP | cytosol | 1.3.1.0 | AMETH_RS15210 | -
rxn05370_c0: 8-methyl-trans-dec-2-enoyl-ACP:NADP+ oxidoreductase (A-specific) | NADPH + H+ + 8-methyl-trans-dec-2-enoyl-ACP -> NADP + 8-methyl-decanoyl-ACP | cytosol | 1.3.1.0 | AMETH_RS17090 | -
rxn05366_c0: 6-methyl-trans-oct-2-enoyl-ACP:NADP+ oxidoreductase (A-specific) | NADPH + H+ + 6-methyl-trans-oct-2-enoyl-ACP -> NADP + 6-methyl-octanoyl-ACP | cytosol | 1.3.1.0 | AMETH_RS17090 | -
rxn05433_c0: 4-methyl-trans-hex-2-enoyl-ACP:NAD+ oxidoreductase (A-specific) | NADH + H+ + 4-methyl-trans-hex-2-enoyl-ACP -> NAD + 4-methyl-hexanoyl-ACP | cytosol | 1.3.1.0 | AMETH_RS15210 | -